Path2Models BMID000000140532: Sulfur metabolism
Organism: Beijerinckia indica subsp. indica (strain ATCC 9039 / DSM 1715 / NCIB 8712)
13 reactions and 12 genes.
The model assigns no subsystems; reactions are grouped by the KEGG pathway of their KEGG reaction, so a group may be only a fragment of its pathway. Arrows are two-way because the pipeline did not curate directions.

reaction | equation | compartment | EC | gene rule | PMID
MNXR30965_i: O3-acetyl-L-serine:hydrogen-sulfide 2-amino-2-carboxyethyltransferase | acetate + L-cysteine zwitterion ⇌ O-acetyl-L-serine zwitterion + hydrogen sulfide | intracellular | 2.5.1.47, 2.5.1.49, 2.5.1.65, 4.2.99.8 | Bind_0213 or Bind_1220 | -
MNXR4808_i: acetyl-CoA:L-serine O-acetyltransferase | CoA + O-acetyl-L-serine zwitterion ⇌ acetyl-CoA(4-) + L-serine | intracellular | 2.3.1.30 | Bind_0211 or Bind_0926 | -
MNXR32404_i: O4-succinyl-L-homoserine:hydrogen sulfide S-(3-amino-3-carboxypropyl)transferase | O-succinyl-L-homoserinate(1-) + hydrogen sulfide ⇌ homocysteine zwitterion + succinate(2-) | intracellular | 2.5.1.-, 2.5.1.48, 4.2.99.9 | Bind_1038 | -
MNXR4987_i: Taurine, 2-oxoglutarate:O2 oxidoreductase (sulfite-forming) | CO(2) + ammonioacetaldehyde + succinate(2-) + HSO(3)(-) ⇌ 2-oxoglutarate + taurine + dioxygen | intracellular | 1.14.11.17 | Bind_0554 or Bind_3086 | -
MNXR32737_i: hydrogen-sulfide:NADP+ oxidoreductase | 3 H2O + 3 NADP(+) + hydrogen sulfide ⇌ 3 H(+) + 3 NADPH + HSO(3)(-) | intracellular | 1.8.1.2, 1.8.2.2 | Bind_2261 | -
MNXR4102_i: adenosine 3',5'-bisphosphate,sulfite:oxidized-thioredoxin oxidoreductase (3'-phosphoadenosine-5'-phosphosulfate -forming) | H(+) + thioredoxin disulfide + adenosine 3',5'-bisphosphate + HSO(3)(-) ⇌ thioredoxin + 3'-phosphoadenosine-5'-phosphosulfate | intracellular | 1.8.4.8 | Bind_2262 | -
MNXR513_i: ATP:adenylylsulfate 3'-phosphotransferase | H(+) + 3'-phosphoadenosine-5'-phosphosulfate + ADP ⇌ adenosine 5'-phosphosulfate + ATP | intracellular | 2.7.1.25 | Bind_0070 or Bind_1020 | -
MNXR4764_i: ATP:sulfate adenylyltransferase | H(+) + ATP + sulfate ⇌ diphosphate(3-) + adenosine 5'-phosphosulfate | intracellular | 2.7.7.4 | Bind_0070 or Bind_0071 | -
MNXR966_i: 3'-Phospho-5'-adenylyl sulfate 3'-phosphohydrolase | H2O + 3'-phosphoadenosine-5'-phosphosulfate ⇌ adenosine 5'-phosphosulfate + phosphate | intracellular | 3.1.3.7 | Bind_1020 or Bind_0070 | -
MNXR4859_i: ADP:sulfate adenylyltransferase | H(+) + sulfate + ADP ⇌ adenosine 5'-phosphosulfate + phosphate | intracellular | 2.7.7.5 | Bind_0070 or Bind_0071 | -
MNXR5457_i: Adenylylsulfate sulfohydrolase | H2O + adenosine 5'-phosphosulfate ⇌ 2 H(+) + AMP + sulfate | intracellular | 3.6.2.1 | Bind_0070 or Bind_0071 | -
MNXR56739_i: Hydrogen-sulfide:ferredoxin oxidoreductase | 8 H(+) + 3 reduced ferredoxin + HSO(3)(-) ⇌ 3 oxidized ferredoxin + 3 H2O + hydrogen sulfide | intracellular | 1.8.7.1 | Bind_2261 | -
MNXR56720_i: hydrogen-sulfide:acceptor oxidoreductase | 3 H2O + hydrogen sulfide + an oxidized electron acceptor ⇌ 6 H(+) + AH2 + HSO(3)(-) | intracellular | 1.8.99.1 | Bind_2261 | -